# Nucleotide metabolism - Azospirillum lipoferum
KEGG pathway ali01232
Organism: Azospirillum lipoferum (Prokaryotes > Bacteria > Alphaproteobacteria > Azospirillum)
Projected from a reference pathway through KEGG orthologs, so not all of it need apply to this organism.
Class: Pathway map

Guanine ribonucleotide biosynthesis, IMP => GDP,GTP (module M00050, complete in this genome)
Step 1: IMP => Xanthosine 5'-phosphate. IMP + NAD+ + H2O <=> Xanthosine 5'-phosphate + NADH + H+ (R01130, EC 1.1.1.205). Catalysed by IMP dehydrogenase: guaB (AZOLI_2145).
Step 2: Xanthosine 5'-phosphate => GMP. ATP + Xanthosine 5'-phosphate + Ammonia <=> AMP + Diphosphate + GMP (R01230, EC 6.3.5.2). Catalysed by GMP synthase (glutamine-hydrolysing): guaA (AZOLI_1516). Alternatively: ATP + Xanthosine 5'-phosphate + L-Glutamine + H2O <=> AMP + Diphosphate + GMP + L-Glutamate (R01231, EC 6.3.5.2). Catalysed by GMP synthase (glutamine-hydrolysing): guaA.
Step 3: GMP <=> GDP. ATP + GMP <=> ADP + GDP (R00332, EC 2.7.4.8). Catalysed by guanylate kinase: gmk (AZOLI_1063).
Step 4: GDP <=> GTP. ATP + GDP <=> ADP + GTP (R00330, EC 2.7.4.6). Catalysed by nucleoside-diphosphate kinase: ndk (AZOLI_0990).

Pyrimidine ribonucleotide biosynthesis, UMP => UDP/UTP,CDP/CTP (module M00052, complete in this genome)
Step 1: UMP <=> UDP. ATP + UMP <=> ADP + UDP (R00158, EC 2.7.4.22). Catalysed by uridylate kinase: pyrH (AZOLI_1072).
Step 2: UDP <=> UTP. ATP + UDP <=> ADP + UTP (R00156, EC 2.7.4.6). Catalysed by nucleoside-diphosphate kinase: ndk.
Step 3: UTP => CTP. ATP + UTP + Ammonia <=> ADP + Orthophosphate + CTP (R00571, EC 6.3.4.2). Catalysed by CTP synthase: pyrG (AZOLI_1224). Alternatively: ATP + UTP + L-Glutamine + H2O <=> ADP + Orthophosphate + CTP + L-Glutamate (R00573, EC 6.3.4.2). Catalysed by CTP synthase: pyrG.
Step 4: CTP <=> CDP. ATP + CDP <=> ADP + CTP (R00570, EC 2.7.4.6). Catalysed by nucleoside-diphosphate kinase: ndk.

Adenine ribonucleotide degradation, AMP => Urate (module M00958, complete in this genome)
Step 1: AMP => IMP. Reaction R00181. No gene is listed for this step.
Step 2: IMP => Inosine. IMP + H2O <=> Inosine + Orthophosphate (R01126, EC 3.1.3.5). Catalysed by 5'/3'-nucleotidase: surE (AZOLI_1400); 5'-nucleotidase / UDP-sugar diphosphatase: AZOLI_p30126.
Step 3: From the substrate of step 1: AMP => Adenosine. AMP + H2O <=> Adenosine + Orthophosphate (R00183, EC 3.1.3.5). Catalysed by 5'/3'-nucleotidase: surE; 5'-nucleotidase / UDP-sugar diphosphatase: AZOLI_p30126.
Step 4: Adenosine => Inosine. Adenosine + H2O <=> Inosine + Ammonia (R01560, EC 3.5.4.4). Catalysed by adenosine deaminase: AZOLI_0944; purine-nucleoside/S-methyl-5'-thioadenosine phosphorylase / adenosine deaminase: conserved protein of unknown function (AZOLI_2288).
Step 5: Inosine <=> Hypoxanthine. Inosine + Orthophosphate <=> Hypoxanthine + alpha-D-Ribose 1-phosphate (R01863, EC 2.4.2.1). Catalysed by purine-nucleoside phosphorylase: xapA (AZOLI_p10492); purine-nucleoside/S-methyl-5'-thioadenosine phosphorylase / adenosine deaminase: conserved protein of unknown function.
Step 6: Hypoxanthine => Xanthine. Hypoxanthine + NAD+ + H2O <=> Xanthine + NADH + H+ (R01768, EC 1.17.1.4). Catalysed by xanthine dehydrogenase YagR molybdenum-binding subunit: AZOLI_p20350; xanthine dehydrogenase YagS FAD-binding subunit: AZOLI_p20351; xanthine dehydrogenase small subunit: xdhA (AZOLI_p30518); xanthine dehydrogenase large subunit: xdhB (AZOLI_p30519); xanthine dehydrogenase YagT iron-sulfur-binding subunit: AZOLI_p20352.
Step 7: Xanthine => Urate. Xanthine + NAD+ + H2O <=> Urate + NADH + H+ (R02103, EC 1.17.1.4). Catalysed by xanthine dehydrogenase YagR molybdenum-binding subunit: AZOLI_p20350; xanthine dehydrogenase YagS FAD-binding subunit: AZOLI_p20351; xanthine dehydrogenase small subunit: xdhA; xanthine dehydrogenase large subunit: xdhB; xanthine dehydrogenase YagT iron-sulfur-binding subunit: AZOLI_p20352.

Adenine ribonucleotide biosynthesis, IMP => ADP,ATP (module M00049, complete in this genome)
Step 1: IMP => N6-(1,2-Dicarboxyethyl)-AMP. GTP + IMP + L-Aspartate <=> GDP + Orthophosphate + N6-(1,2-Dicarboxyethyl)-AMP (R01135, EC 6.3.4.4). Catalysed by adenylosuccinate synthase: purA (AZOLI_p30239).
Step 2: N6-(1,2-Dicarboxyethyl)-AMP => AMP. N6-(1,2-Dicarboxyethyl)-AMP <=> Fumarate + AMP (R01083, EC 4.3.2.2). Catalysed by adenylosuccinate lyase: purB (AZOLI_0554).
Step 3: AMP <=> ADP. ATP + AMP <=> 2 ADP (R00127, EC 2.7.4.3). Catalysed by adenylate kinase: adk (AZOLI_0482).
Step 4: ADP <=> ATP. ATP + NDP <=> ADP + Nucleoside triphosphate (R00331, EC 2.7.4.6). Catalysed by nucleoside-diphosphate kinase: ndk.

Guanine ribonucleotide degradation, GMP => Urate (module M00959, complete in this genome)
Step 1: GMP => Guanosine. GMP + H2O <=> Guanosine + Orthophosphate (R01227, EC 3.1.3.5). Catalysed by 5'/3'-nucleotidase: surE; 5'-nucleotidase / UDP-sugar diphosphatase: AZOLI_p30126.
Step 2: Guanosine <=> Guanine. Guanosine + Orthophosphate <=> Guanine + alpha-D-Ribose 1-phosphate (R02147, EC 2.4.2.1). Catalysed by purine-nucleoside phosphorylase: xapA; purine-nucleoside/S-methyl-5'-thioadenosine phosphorylase / adenosine deaminase: conserved protein of unknown function.
Step 3: Guanine => Xanthine. Guanine + H2O <=> Xanthine + Ammonia (R01676, EC 3.5.4.3). Catalysed by guanine deaminase: guaD (AZOLI_p40369).
Step 4: Xanthine => Urate. Reaction R02103 (AZOLI_p20350, AZOLI_p20351, xdhA, xdhB, AZOLI_p20352), as in step 7 of module M00958.

Deoxyribonucleotide biosynthesis, ADP/GDP/CDP/UDP => dATP/dGTP/dCTP/dUTP (module M00053, partly present)
Step 1: ADP => dADP. dADP + Thioredoxin disulfide + H2O <=> Thioredoxin + ADP (R02017, EC 1.17.4.1). Catalysed by ribonucleoside-diphosphate reductase alpha chain: nrdJ (AZOLI_0178).
Step 2: dADP <=> dATP. ATP + dADP <=> ADP + dATP (R01137, EC 2.7.4.6). Catalysed by nucleoside-diphosphate kinase: ndk.
Step 3: New starting compound: GDP => dGDP. dGDP + Thioredoxin disulfide + H2O <=> GDP + Thioredoxin (R02019, EC 1.17.4.1). Catalysed by ribonucleoside-diphosphate reductase alpha chain: nrdJ.
Step 4: dGDP <=> dGTP. ATP + dGDP <=> ADP + dGTP (R01857, EC 2.7.4.6). Catalysed by nucleoside-diphosphate kinase: ndk.
Step 5: New starting compound: CDP => dCDP. dCDP + Thioredoxin disulfide + H2O <=> Thioredoxin + CDP (R02024, EC 1.17.4.1). Catalysed by ribonucleoside-diphosphate reductase alpha chain: nrdJ.
Step 6: dCDP <=> dCTP. ATP + dCDP <=> ADP + dCTP (R02326, EC 2.7.4.6). Catalysed by nucleoside-diphosphate kinase: ndk.
Step 7: New starting compound: UDP <=> dUDP. dUDP + Thioredoxin disulfide + H2O <=> Thioredoxin + UDP (R02018, EC 1.17.4.1). Catalysed by ribonucleoside-diphosphate reductase alpha chain: nrdJ.
Step 8: dUDP <=> dUTP. ATP + dUDP <=> ADP + dUTP (R02331, EC 2.7.4.6). Catalysed by nucleoside-diphosphate kinase: ndk.

Pyrimidine deoxyribonucleotide biosynthesis, UDP => dTTP (module M00938, partly present)
Step 1: UDP <=> dUDP. Reaction R02018 (nrdJ), as in step 7 of module M00053.
Step 2: dUDP <=> dUTP. Reaction R02331 (ndk), as in step 8 of module M00053.
Step 3: dUTP => dUMP. dUTP + H2O <=> dUMP + Diphosphate (R02100, EC 3.6.1.23). Catalysed by dUTP diphosphatase: dut (AZOLI_2935).
Step 4: dUMP => dTMP. 5,10-Methylenetetrahydrofolate + dUMP + NADPH + H+ <=> Tetrahydrofolate + dTMP + NADP+ (R06613, EC 2.1.1.148). Catalysed by thymidylate synthase (FAD): thyX (AZOLI_1878).
Step 5: dTMP => dTDP. ATP + dTMP <=> ADP + dTDP (R02094, EC 2.7.4.9). Catalysed by dTMP kinase: tmk (AZOLI_1722).
Step 6: dTDP <=> dTTP. ATP + dTDP <=> ADP + dTTP (R02093, EC 2.7.4.6). Catalysed by nucleoside-diphosphate kinase: ndk.

Further reactions
AMP => Adenine. AMP + H2O <=> Adenine + D-Ribose 5-phosphate (R00182, EC 3.2.2.4). Catalysed by AMP nucleosidase: amn (AZOLI_0689).
Adenine <=> AMP. AMP + Diphosphate <=> Adenine + 5-Phospho-alpha-D-ribose 1-diphosphate (R00190, EC 2.4.2.7). Catalysed by adenine phosphoribosyltransferase: apt (AZOLI_p50265).
Adenine => Hypoxanthine. Adenine + H2O <=> Hypoxanthine + Ammonia (R01244, EC 3.5.4.2). Catalysed by adenine deaminase: ade (AZOLI_p50256).
GMP => IMP. IMP + Ammonia + NADP+ <=> GMP + NADPH + H+ (R01134, EC 1.7.1.7). Catalysed by GMP reductase: guaC (AZOLI_p50201).
dGTP => Deoxyguanosine. dGTP + H2O <=> Deoxyguanosine + Triphosphate (R01856, EC 3.1.5.1). Catalysed by dGTPase: AZOLI_p10772.
dGMP => Deoxyguanosine. dGMP + H2O <=> Deoxyguanosine + Orthophosphate (R01968, EC 3.1.3.5, 3.1.3.89). Catalysed by 5'/3'-nucleotidase: surE; 5'-nucleotidase: AZOLI_p20338; 5'-nucleotidase / UDP-sugar diphosphatase: AZOLI_p30126.
Deoxyguanosine <=> Guanine. Deoxyguanosine + Orthophosphate <=> Guanine + 2-Deoxy-D-ribose 1-phosphate (R01969, EC 2.4.2.1). Catalysed by purine-nucleoside phosphorylase: xapA.
Guanine => GMP. GMP + Diphosphate <=> Guanine + 5-Phospho-alpha-D-ribose 1-diphosphate (R01229, EC 2.4.2.22). Catalysed by xanthine phosphoribosyltransferase: gpt (AZOLI_3174).
dGMP <=> dGDP. ATP + dGMP <=> ADP + dGDP (R02090, EC 2.7.4.8). Catalysed by guanylate kinase: gmk.
Cytosine => Uracil. Cytosine + H2O <=> Uracil + Ammonia (R00974, EC 3.5.4.1). Catalysed by cytosine/creatinine deaminase: codA (AZOLI_p10372).
Uracil => UMP. UMP + Diphosphate <=> Uracil + 5-Phospho-alpha-D-ribose 1-diphosphate (R00966, EC 2.4.2.9). Catalysed by uracil phosphoribosyltransferase: upp (AZOLI_2715).
UMP => Uridine. UMP + H2O <=> Uridine + Orthophosphate (R00963, EC 3.1.3.5). Catalysed by 5'/3'-nucleotidase: surE; 5'-nucleotidase / UDP-sugar diphosphatase: AZOLI_p30126.
CMP => Cytidine. CMP + H2O <=> Cytidine + Orthophosphate (R00511, EC 3.1.3.5). Catalysed by 5'/3'-nucleotidase: surE; 5'-nucleotidase / UDP-sugar diphosphatase: AZOLI_p30126.
CMP <=> CDP. ATP + CMP <=> ADP + CDP (R00512, EC 2.7.4.25). Catalysed by CMP/dCMP kinase: cmk (AZOLI_0173).
Cytidine => Uridine. Cytidine + H2O <=> Uridine + Ammonia (R01878, EC 3.5.4.5). Catalysed by cytidine deaminase: cdd (AZOLI_p10493).
dUMP => dUDP. ATP + dUMP <=> ADP + dUDP (R02098, EC 2.7.4.9). Catalysed by dTMP kinase: tmk.
dUMP => Deoxyuridine. dUMP + H2O <=> Deoxyuridine + Orthophosphate (R02102, EC 3.1.3.5, 3.1.3.89). Catalysed by 5'/3'-nucleotidase: surE; 5'-nucleotidase: AZOLI_p20338; 5'-nucleotidase / UDP-sugar diphosphatase: AZOLI_p30126.
dCMP => Deoxycytidine. dCMP + H2O <=> Deoxycytidine + Orthophosphate (R01664, EC 3.1.3.5, 3.1.3.89). Catalysed by 5'/3'-nucleotidase: surE; 5'-nucleotidase: AZOLI_p20338; 5'-nucleotidase / UDP-sugar diphosphatase: AZOLI_p30126.
dCMP <=> dCDP. ATP + dCMP <=> ADP + dCDP (R01665, EC 2.7.4.25). Catalysed by CMP/dCMP kinase: cmk.
Deoxycytidine => Deoxyuridine. Deoxycytidine + H2O <=> Deoxyuridine + Ammonia (R02485, EC 3.5.4.5). Catalysed by cytidine deaminase: cdd.
dCTP => dUTP. dCTP + H2O <=> dUTP + Ammonia (R02325, EC 3.5.4.13). Catalysed by dCTP deaminase: dcd (AZOLI_2261).
dTMP => Thymidine. dTMP + H2O <=> Thymidine + Orthophosphate (R01569, EC 3.1.3.5, 3.1.3.89). Catalysed by 5'/3'-nucleotidase: surE; 5'-nucleotidase: AZOLI_p20338; 5'-nucleotidase / UDP-sugar diphosphatase: AZOLI_p30126.
Thymidine <=> Thymine. Thymidine + Orthophosphate <=> Thymine + 2-Deoxy-D-ribose 1-phosphate (R01570, EC 2.4.2.4). Catalysed by thymidine phosphorylase: deoA (AZOLI_p10490).
dTTP => dTMP. dTTP + H2O <=> dTMP + Diphosphate (R11323, EC 3.6.1.9, 3.6.1.-). Catalysed by nucleoside triphosphate diphosphatase: mazG (AZOLI_p10668); nucleoside triphosphate pyrophosphatase: AZOLI_3032, AZOLI_p40539.
Adenosine <=> Adenine. Adenosine + Orthophosphate <=> Adenine + alpha-D-Ribose 1-phosphate (R01561, EC 2.4.2.1). Catalysed by purine-nucleoside phosphorylase: xapA; purine-nucleoside/S-methyl-5'-thioadenosine phosphorylase / adenosine deaminase: conserved protein of unknown function.
Xanthine => Xanthosine 5'-phosphate. Xanthosine 5'-phosphate + Diphosphate <=> Xanthine + 5-Phospho-alpha-D-ribose 1-diphosphate (R02142, EC 2.4.2.22). Catalysed by xanthine phosphoribosyltransferase: gpt.
Xanthosine 5'-phosphate => Xanthosine. Xanthosine 5'-phosphate + H2O <=> Xanthosine + Orthophosphate (R02719, EC 3.1.3.5). Catalysed by 5'/3'-nucleotidase: surE; 5'-nucleotidase / UDP-sugar diphosphatase: AZOLI_p30126.
Xanthosine <=> Xanthine. Xanthosine + Orthophosphate <=> Xanthine + alpha-D-Ribose 1-phosphate (R02297, EC 2.4.2.1). Catalysed by purine-nucleoside phosphorylase: xapA.
ATP => AMP. ATP + H2O <=> AMP + Diphosphate (R00087, EC 3.6.1.9). Catalysed by nucleoside triphosphate diphosphatase: mazG.
GTP => GMP. GTP + H2O <=> GMP + Diphosphate (R00426, EC 3.6.1.9). Catalysed by nucleoside triphosphate diphosphatase: mazG.
UTP => UMP. UTP + H2O <=> UMP + Diphosphate (R00662, EC 3.6.1.9, 3.6.1.-). Catalysed by nucleoside triphosphate diphosphatase: mazG; nucleoside triphosphate pyrophosphatase: AZOLI_3032, AZOLI_p40539.
CTP => CMP. CTP + H2O <=> CMP + Diphosphate (R00515, EC 3.6.1.9, 3.6.1.-). Catalysed by nucleoside triphosphate diphosphatase: mazG; nucleoside triphosphate pyrophosphatase: AZOLI_3032, AZOLI_p40539.
XTP => Xanthosine 5'-phosphate. XTP + H2O <=> Xanthosine 5'-phosphate + Diphosphate (R02720, EC 3.6.1.66). Catalysed by XTP/dITP diphosphohydrolase: AZOLI_3016.
dIDP <=> dITP. ATP + dIDP <=> ADP + dITP (R03530, EC 2.7.4.6). Catalysed by nucleoside-diphosphate kinase: ndk.
dITP => 2'-Deoxyinosine 5'-phosphate. dITP + H2O <=> 2'-Deoxyinosine 5'-phosphate + Diphosphate (R03531, EC 3.6.1.66). Catalysed by XTP/dITP diphosphohydrolase: AZOLI_3016.
2'-Deoxyinosine 5'-phosphate => Deoxyinosine. 2'-Deoxyinosine 5'-phosphate + H2O <=> Deoxyinosine + Orthophosphate (R12958, EC 3.1.3.5, 3.1.3.89). Catalysed by 5'/3'-nucleotidase: surE; 5'-nucleotidase: AZOLI_p20338; 5'-nucleotidase / UDP-sugar diphosphatase: AZOLI_p30126.
Deoxyinosine <=> Hypoxanthine. Deoxyinosine + Orthophosphate <=> Hypoxanthine + 2-Deoxy-D-ribose 1-phosphate (R02748, EC 2.4.2.1). Catalysed by purine-nucleoside phosphorylase: xapA.
IDP <=> ITP. ATP + IDP <=> ADP + ITP (R00722, EC 2.7.4.6). Catalysed by nucleoside-diphosphate kinase: ndk.
dAMP <=> dADP. ATP + dAMP <=> ADP + dADP (R01547, EC 2.7.4.3). Catalysed by adenylate kinase: adk.
dAMP => Deoxyadenosine. dAMP + H2O <=> Deoxyadenosine + Orthophosphate (R02088, EC 3.1.3.5, 3.1.3.89). Catalysed by 5'/3'-nucleotidase: surE; 5'-nucleotidase: AZOLI_p20338; 5'-nucleotidase / UDP-sugar diphosphatase: AZOLI_p30126.
Deoxyadenosine => Deoxyinosine. Deoxyadenosine + H2O <=> Deoxyinosine + Ammonia (R02556, EC 3.5.4.4). Catalysed by adenosine deaminase: AZOLI_0944.
Deoxyadenosine <=> Adenine. Deoxyadenosine + Orthophosphate <=> Adenine + 2-Deoxy-D-ribose 1-phosphate (R02557, EC 2.4.2.1). Catalysed by purine-nucleoside phosphorylase: xapA.

Modules complete in this genome
Adenine ribonucleotide biosynthesis, IMP => ADP,ATP (M00049)
Guanine ribonucleotide biosynthesis, IMP => GDP,GTP (M00050)
Pyrimidine ribonucleotide biosynthesis, UMP => UDP/UTP,CDP/CTP (M00052)
Guanine ribonucleotide degradation, GMP => Urate (M00959)
Adenine ribonucleotide degradation, AMP => Urate (M00958)
